# Alanine, aspartate and glutamate metabolism - Staphylococcus aureus subsp. aureus ED133
KEGG pathway sue00250
Organism: Staphylococcus aureus subsp. aureus ED133 (Prokaryotes > Bacteria > Bacilli > Staphylococcus)
The steps and any description are KEGG's general ones. This genome's genes are matched to them by orthology.
Class: Metabolism > Amino acid metabolism

[Reactions]
  4-Aminobutanoate <=> Succinate semialdehyde. 4-Aminobutanoate + 2-Oxoglutarate <=> Succinate semialdehyde + L-Glutamate (R01648, EC 2.6.1.19). Catalysed by 4-aminobutyrate aminotransferase: SAOV_2648c.
  L-Glutamate <=> Ammonia + 2-Oxoglutarate. L-Glutamate + NAD+ + H2O <=> 2-Oxoglutarate + Ammonia + NADH + H+ (R00243, EC 1.4.1.2). Catalysed by glutamate dehydrogenase: SAOV_0904.
  L-Glutamate <=> Ammonia + 2-Oxoglutarate. L-Glutamate + NADP+ + H2O <=> 2-Oxoglutarate + Ammonia + NADPH + H+ (R00248, EC 1.4.1.13). Catalysed by glutamate synthase (NADPH) large chain: SAOV_0489; glutamate synthase (NADPH) small chain: SAOV_0490.
  L-Glutamine + 2-Oxoglutarate => L-Glutamate. 2 L-Glutamate + NADP+ <=> L-Glutamine + 2-Oxoglutarate + NADPH + H+ (R00114, EC 1.4.1.13). Catalysed by glutamate synthase (NADPH) large chain: SAOV_0489; glutamate synthase (NADPH) small chain: SAOV_0490.
  L-Glutamate => L-Glutamine. ATP + L-Glutamate + Ammonia <=> ADP + Orthophosphate + L-Glutamine (R00253, EC 6.3.1.2). Catalysed by glutamine synthetase: glnA (SAOV_1310).
  L-Glutamine => Ammonia + L-Glutamate. L-Glutamine + H2O <=> L-Glutamate + Ammonia (R00256, EC 3.5.1.2, 6.3.5.5). Catalysed by carbamoyl-phosphate synthase large subunit: SAOV_1206; carbamoyl-phosphate synthase small subunit: SAOV_1205; phosphoribosylformylglycinamidine synthase subunit PurQ / glutaminase: SAOV_1013.
  L-Glutamine => Carbamoyl phosphate. 2 ATP + L-Glutamine + HCO3- + H2O <=> 2 ADP + Orthophosphate + L-Glutamate + Carbamoyl phosphate (R00575, EC 6.3.5.5). Catalysed by carbamoyl-phosphate synthase large subunit: SAOV_1206; carbamoyl-phosphate synthase small subunit: SAOV_1205.
  2-Oxoglutaramate => 2-Oxoglutarate. 2-Oxoglutaramate + H2O <=> 2-Oxoglutarate + Ammonia (R00269, EC 3.5.1.3). Catalysed by omega-amidase: SAOV_2071.
  L-Glutamine => D-Glucosamine 6-phosphate. L-Glutamine + D-Fructose 6-phosphate <=> L-Glutamate + D-Glucosamine 6-phosphate (R00768, EC 2.6.1.16). Catalysed by glutamine---fructose-6-phosphate transaminase (isomerizing): SAOV_2193c.
  L-Glutamine => 5-Phosphoribosylamine. 5-Phosphoribosylamine + Diphosphate + L-Glutamate <=> L-Glutamine + 5-Phospho-alpha-D-ribose 1-diphosphate + H2O (R01072, EC 2.4.2.14). Catalysed by amidophosphoribosyltransferase: SAOV_1015.
  (S)-1-Pyrroline-5-carboxylate <=> L-Glutamate. (S)-1-Pyrroline-5-carboxylate + NAD+ + 2 H2O <=> L-Glutamate + NADH + H+ (R00707, EC 1.2.1.88). Catalysed by 1-pyrroline-5-carboxylate dehydrogenase: SAOV_2599c.
  (S)-1-Pyrroline-5-carboxylate <=> L-Glutamate. (S)-1-Pyrroline-5-carboxylate + NADP+ + 2 H2O <=> L-Glutamate + NADPH + H+ (R00708, EC 1.2.1.88). Catalysed by 1-pyrroline-5-carboxylate dehydrogenase: SAOV_2599c.
  Pyruvate => L-Alanine. L-Alanine + NAD+ + H2O <=> Pyruvate + Ammonia + NADH + H+ (R00396, EC 1.4.1.1). Catalysed by alanine dehydrogenase: ald (SAOV_1448), ald_1 (SAOV_1696).
  2-Oxosuccinamate => Oxaloacetate. 2-Oxosuccinamate + H2O <=> Oxaloacetate + Ammonia (R00348, EC 3.5.1.3). Catalysed by omega-amidase: SAOV_2071.
  L-Asparagine => L-Aspartate. L-Asparagine + H2O <=> L-Aspartate + Ammonia (R00485, EC 3.5.1.1). Catalysed by L-asparaginase: SAOV_1485.
  L-Aspartate => N6-(1,2-Dicarboxyethyl)-AMP. GTP + IMP + L-Aspartate <=> GDP + Orthophosphate + N6-(1,2-Dicarboxyethyl)-AMP (R01135, EC 6.3.4.4). Catalysed by adenylosuccinate synthase: purA (SAOV_0017).
  N6-(1,2-Dicarboxyethyl)-AMP => Fumarate. N6-(1,2-Dicarboxyethyl)-AMP <=> Fumarate + AMP (R01083, EC 4.3.2.2). Catalysed by adenylosuccinate lyase: purB (SAOV_2010).
  L-Aspartate => N-Carbamoyl-L-aspartate. Carbamoyl phosphate + L-Aspartate <=> Orthophosphate + N-Carbamoyl-L-aspartate (R01397, EC 2.1.3.2). Catalysed by aspartate carbamoyltransferase catalytic subunit: SAOV_1203.
  L-Aspartate => N-(L-Arginino)succinate. ATP + L-Citrulline + L-Aspartate <=> AMP + Diphosphate + N-(L-Arginino)succinate (R01954, EC 6.3.4.5). Catalysed by argininosuccinate synthase: SAOV_0907c.
  N-(L-Arginino)succinate => Fumarate. N-(L-Arginino)succinate <=> Fumarate + L-Arginine (R01086, EC 4.3.2.1). Catalysed by argininosuccinate lyase: SAOV_0906c.
